# Purine metabolism - Bifidobacterium longum subsp. longum F8
KEGG pathway blg00230
Organism: Bifidobacterium longum subsp. longum F8 (Prokaryotes > Bacteria > Actinomycetota > Bifidobacterium)
Derived from the reference map by orthology, which does not show that the pathway is active here.
Class: Metabolism > Nucleotide metabolism

De novo purine biosynthesis, PRPP + glutamine => IMP (module M00048, partly present):
1. 5-Phospho-alpha-D-ribose 1-diphosphate + L-Glutamine => 5-Phosphoribosylamine. Reaction R01072. No gene is listed for this step.
2. 5-Phosphoribosylamine => 5'-Phosphoribosylglycinamide. ATP + 5-Phosphoribosylamine + Glycine <=> ADP + Orthophosphate + 5'-Phosphoribosylglycinamide (R04144, EC 6.3.4.13). Catalysed by phosphoribosylamine---glycine ligase: BIL_13550.
3. 5'-Phosphoribosylglycinamide => 5'-Phosphoribosyl-N-formylglycinamide. Formate + ATP + 5'-Phosphoribosylglycinamide <=> ADP + Orthophosphate + 5'-Phosphoribosyl-N-formylglycinamide (R06974, EC 6.3.1.21). Catalysed by phosphoribosylglycinamide formyltransferase 2: BIL_13350.
4. 5'-Phosphoribosyl-N-formylglycinamide => 2-(Formamido)-N1-(5'-phosphoribosyl)acetamidine. ATP + 5'-Phosphoribosyl-N-formylglycinamide + L-Glutamine + H2O <=> ADP + Orthophosphate + 2-(Formamido)-N1-(5'-phosphoribosyl)acetamidine + L-Glutamate (R04463, EC 6.3.5.3). Catalysed by phosphoribosylformylglycinamidine synthase: BIL_13380.
5. 2-(Formamido)-N1-(5'-phosphoribosyl)acetamidine => Aminoimidazole ribotide. ATP + 2-(Formamido)-N1-(5'-phosphoribosyl)acetamidine <=> ADP + Orthophosphate + Aminoimidazole ribotide (R04208, EC 6.3.3.1). Catalysed by phosphoribosylformylglycinamidine cyclo-ligase: BIL_13540.
6. Aminoimidazole ribotide => 5-Carboxyamino-1-(5-phospho-D-ribosyl)imidazole. ATP + Aminoimidazole ribotide + HCO3- <=> ADP + Orthophosphate + 5-Carboxyamino-1-(5-phospho-D-ribosyl)imidazole (R07404, EC 6.3.4.18). Catalysed by 5-(carboxyamino)imidazole ribonucleotide synthase: BIL_13610.
7. 5-Carboxyamino-1-(5-phospho-D-ribosyl)imidazole <=> 1-(5-Phospho-D-ribosyl)-5-amino-4-imidazolecarboxylate (R07405, EC 5.4.99.18). Catalysed by 5-(carboxyamino)imidazole ribonucleotide mutase: BIL_13620.
8. 1-(5-Phospho-D-ribosyl)-5-amino-4-imidazolecarboxylate <=> 1-(5'-Phosphoribosyl)-5-amino-4-(N-succinocarboxamide)-imidazole. ATP + 1-(5-Phospho-D-ribosyl)-5-amino-4-imidazolecarboxylate + L-Aspartate <=> ADP + Orthophosphate + 1-(5'-Phosphoribosyl)-5-amino-4-(N-succinocarboxamide)-imidazole (R04591, EC 6.3.2.6). Catalysed by phosphoribosylaminoimidazole-succinocarboxamide synthase: BIL_13370.
9. 1-(5'-Phosphoribosyl)-5-amino-4-(N-succinocarboxamide)-imidazole <=> 1-(5'-Phosphoribosyl)-5-amino-4-imidazolecarboxamide. 1-(5'-Phosphoribosyl)-5-amino-4-(N-succinocarboxamide)-imidazole <=> Fumarate + 1-(5'-Phosphoribosyl)-5-amino-4-imidazolecarboxamide (R04559, EC 4.3.2.2). Catalysed by adenylosuccinate lyase: BIL_01770.
10. 1-(5'-Phosphoribosyl)-5-amino-4-imidazolecarboxamide => 1-(5'-Phosphoribosyl)-5-formamido-4-imidazolecarboxamide. Reaction R04560 or R06975. No gene is listed for this step.
11. 1-(5'-Phosphoribosyl)-5-formamido-4-imidazolecarboxamide <=> IMP. Reaction R01127. No gene is listed for this step.

Guanine ribonucleotide biosynthesis, IMP => GDP,GTP (module M00050, partly present):
1. IMP => Xanthosine 5'-phosphate. IMP + NAD+ + H2O <=> Xanthosine 5'-phosphate + NADH + H+ (R01130, EC 1.1.1.205). Catalysed by IMP dehydrogenase: BIL_02590.
2. Xanthosine 5'-phosphate => GMP. ATP + Xanthosine 5'-phosphate + Ammonia <=> AMP + Diphosphate + GMP (R01230, EC 6.3.5.2). Catalysed by GMP synthase (glutamine-hydrolysing): BIL_11890. Alternatively: ATP + Xanthosine 5'-phosphate + L-Glutamine + H2O <=> AMP + Diphosphate + GMP + L-Glutamate (R01231, EC 6.3.5.2). Catalysed by GMP synthase (glutamine-hydrolysing): BIL_11890.
3. GMP <=> GDP. ATP + GMP <=> ADP + GDP (R00332, EC 2.7.4.8). Catalysed by guanylate kinase: BIL_00870.
4. GDP <=> GTP. Reaction R00330. No gene is listed for this step.

Adenine ribonucleotide biosynthesis, IMP => ADP,ATP (module M00049, partly present):
1. IMP => N6-(1,2-Dicarboxyethyl)-AMP. GTP + IMP + L-Aspartate <=> GDP + Orthophosphate + N6-(1,2-Dicarboxyethyl)-AMP (R01135, EC 6.3.4.4). Catalysed by adenylosuccinate synthase: BIL_18570.
2. N6-(1,2-Dicarboxyethyl)-AMP => AMP. N6-(1,2-Dicarboxyethyl)-AMP <=> Fumarate + AMP (R01083, EC 4.3.2.2). Catalysed by adenylosuccinate lyase: BIL_01770.
3. AMP <=> ADP. ATP + AMP <=> 2 ADP (R00127, EC 2.7.4.3). Catalysed by adenylate kinase: BIL_04150.
4. ADP <=> ATP. Reaction R00331. No gene is listed for this step.

Further reactions:
Adenosine => Inosine. Adenosine + H2O <=> Inosine + Ammonia (R01560, EC 3.5.4.4). Catalysed by purine-nucleoside/S-methyl-5'-thioadenosine phosphorylase / adenosine deaminase: BIL_15930.
Inosine <=> Hypoxanthine. Inosine + Orthophosphate <=> Hypoxanthine + alpha-D-Ribose 1-phosphate (R01863, EC 2.4.2.1). Catalysed by purine-nucleoside/S-methyl-5'-thioadenosine phosphorylase / adenosine deaminase: BIL_15930.
Guanosine <=> Guanine. Guanosine + Orthophosphate <=> Guanine + alpha-D-Ribose 1-phosphate (R02147, EC 2.4.2.1). Catalysed by purine-nucleoside/S-methyl-5'-thioadenosine phosphorylase / adenosine deaminase: BIL_15930.
D-Ribose 5-phosphate => 5-Phospho-alpha-D-ribose 1-diphosphate. ATP + D-Ribose 5-phosphate <=> AMP + 5-Phospho-alpha-D-ribose 1-diphosphate (R01049, EC 2.7.6.1). Catalysed by ribose-phosphate pyrophosphokinase: BIL_11940, BIL_17360.
1-(5'-Phosphoribosyl)-5-amino-4-imidazolecarboxamide <=> 5-Amino-4-imidazolecarboxyamide. 1-(5'-Phosphoribosyl)-5-amino-4-imidazolecarboxamide + Diphosphate <=> 5-Amino-4-imidazolecarboxyamide + 5-Phospho-alpha-D-ribose 1-diphosphate (R04378, EC 2.4.2.7). Catalysed by adenine phosphoribosyltransferase: BIL_09490.
Hypoxanthine => IMP. IMP + Diphosphate <=> Hypoxanthine + 5-Phospho-alpha-D-ribose 1-diphosphate (R01132, EC 2.4.2.8). Catalysed by hypoxanthine phosphoribosyltransferase: BIL_03080.
dAMP <=> dADP. ATP + dAMP <=> ADP + dADP (R01547, EC 2.7.4.3). Catalysed by adenylate kinase: BIL_04150.
AMP <=> Adenine. AMP + Diphosphate <=> Adenine + 5-Phospho-alpha-D-ribose 1-diphosphate (R00190, EC 2.4.2.7). Catalysed by adenine phosphoribosyltransferase: BIL_09490.
Adenosine <=> Adenine. Adenosine + Orthophosphate <=> Adenine + alpha-D-Ribose 1-phosphate (R01561, EC 2.4.2.1). Catalysed by purine-nucleoside/S-methyl-5'-thioadenosine phosphorylase / adenosine deaminase: BIL_15930.
Xanthine => Xanthosine 5'-phosphate. Xanthosine 5'-phosphate + Diphosphate <=> Xanthine + 5-Phospho-alpha-D-ribose 1-diphosphate (R02142, EC 2.4.2.22, 2.4.2.8). Catalysed by hypoxanthine phosphoribosyltransferase: BIL_03080; xanthine phosphoribosyltransferase: BIL_11100.
ADP => P1,P4-Bis(5'-adenosyl)tetraphosphate. ADP + ATP <=> Orthophosphate + P1,P4-Bis(5'-adenosyl)tetraphosphate (R00126, EC 2.7.7.53). Catalysed by ATP adenylyltransferase: BIL_09430.
ADP => dADP. dADP + Thioredoxin disulfide + H2O <=> Thioredoxin + ADP (R02017, EC 1.17.4.1). Catalysed by ribonucleoside-diphosphate reductase alpha chain: BIL_19870; ribonucleoside-diphosphate reductase beta chain: BIL_19890.
ATP => dATP. ATP + Formate <=> dATP + CO2 + H2O (R11634, EC 1.1.98.6). Catalysed by ribonucleoside-triphosphate reductase (formate): BIL_02290.
Guanine => GMP. GMP + Diphosphate <=> Guanine + 5-Phospho-alpha-D-ribose 1-diphosphate (R01229, EC 2.4.2.22, 2.4.2.8). Catalysed by hypoxanthine phosphoribosyltransferase: BIL_03080; xanthine phosphoribosyltransferase: BIL_11100.
GDP => dGDP. dGDP + Thioredoxin disulfide + H2O <=> GDP + Thioredoxin (R02019, EC 1.17.4.1). Catalysed by ribonucleoside-diphosphate reductase alpha chain: BIL_19870; ribonucleoside-diphosphate reductase beta chain: BIL_19890.
dGTP => dGMP. dGTP + H2O <=> dGMP + Diphosphate (R01855, EC 3.6.1.-). Catalysed by XTP/dITP diphosphohydrolase: BIL_15420.
dGMP <=> dGDP. ATP + dGMP <=> ADP + dGDP (R02090, EC 2.7.4.8). Catalysed by guanylate kinase: BIL_00870.
N6-Succino-2-amino-2'-deoxyadenylate => dZMP. N6-Succino-2-amino-2'-deoxyadenylate <=> dZMP + Fumarate (R12851, EC 4.3.2.2). Catalysed by adenylosuccinate lyase: BIL_01770.
dZMP => dZDP. dZMP + ATP <=> dZDP + ADP (R12852, EC 2.7.4.8). Catalysed by guanylate kinase: BIL_00870.
dGTP => Deoxyguanosine. dGTP + H2O <=> Deoxyguanosine + Triphosphate (R01856, EC 3.1.5.1). Catalysed by dGTPase: BIL_13790.
GTP => Guanosine 3'-diphosphate 5'-triphosphate. ATP + GTP <=> AMP + Guanosine 3'-diphosphate 5'-triphosphate (R00429, EC 2.7.6.5). Catalysed by GTP diphosphokinase / guanosine-3',5'-bis(diphosphate) 3'-diphosphatase: BIL_08070.
Guanosine 3'-diphosphate 5'-triphosphate <=> Guanosine 3',5'-bis(diphosphate). Guanosine 3'-diphosphate 5'-triphosphate + H2O <=> Guanosine 3',5'-bis(diphosphate) + Orthophosphate (R03409, EC 3.6.1.11, 3.6.1.40). Catalysed by exopolyphosphatase / guanosine-5'-triphosphate,3'-diphosphate pyrophosphatase: BIL_02380, BIL_12480.
Guanosine 3',5'-bis(diphosphate) <=> GDP. Guanosine 3',5'-bis(diphosphate) + H2O <=> GDP + Diphosphate (R00336, EC 3.1.7.2). Catalysed by GTP diphosphokinase / guanosine-3',5'-bis(diphosphate) 3'-diphosphatase: BIL_08070.
GTP => dGTP. GTP + Formate <=> dGTP + CO2 + H2O (R11633, EC 1.1.98.6). Catalysed by ribonucleoside-triphosphate reductase (formate): BIL_02290.
ITP => IMP. ITP + H2O <=> IMP + Diphosphate (R00720, EC 3.6.1.66). Catalysed by XTP/dITP diphosphohydrolase: BIL_15420.
ADP-ribose => D-Ribose 5-phosphate. ADP-ribose + H2O <=> AMP + D-Ribose 5-phosphate (R01054, EC 3.6.1.13, 3.6.1.-). Catalysed by ADP-ribose diphosphatase: BIL_12160.
alpha-D-Ribose 1-phosphate <=> D-Ribose 5-phosphate (R01057, EC 5.4.2.2). Catalysed by phosphoglucomutase: BIL_03870.
XTP => Xanthosine 5'-phosphate. XTP + H2O <=> Xanthosine 5'-phosphate + Diphosphate (R02720, EC 3.6.1.66). Catalysed by XTP/dITP diphosphohydrolase: BIL_15420.
dITP => 2'-Deoxyinosine 5'-phosphate. dITP + H2O <=> 2'-Deoxyinosine 5'-phosphate + Diphosphate (R03531, EC 3.6.1.66). Catalysed by XTP/dITP diphosphohydrolase: BIL_15420.
Adenylyl sulfate => P1,P4-Bis(5'-adenosyl)tetraphosphate. Adenylyl sulfate + ATP <=> Sulfate + P1,P4-Bis(5'-adenosyl)tetraphosphate (R01618, EC 2.7.7.53). Catalysed by ATP adenylyltransferase: BIL_09430.

Modules complete in this genome:
PRPP biosynthesis, ribose-5P => PRPP (M00005)
